Biosynthesis of amino acids - Fibrella sp. ES10-3-2-2
KEGG pathway fib01230
Organism: Fibrella sp. ES10-3-2-2 (Prokaryotes > Bacteria > Bacteroidota > Fibrella)
Genes are placed on KEGG's reference pathway by orthology. The organism may not use every step.
Class: Pathway map

## Valine/isoleucine biosynthesis, pyruvate => valine / 2-oxobutanoate => isoleucine (module M00019, complete in this genome)
1. Pyruvate => (S)-2-Acetolactate. (S)-2-Acetolactate + CO2 <=> 2 Pyruvate (R00226, EC 2.2.1.6). Catalysed by acetolactate synthase I/II/III large subunit: A6C57_06865; acetolactate synthase I/III small subunit: A6C57_06860.
2. (S)-2-Acetolactate <=> 3-Hydroxy-3-methyl-2-oxobutanoic acid (R05071, EC 1.1.1.86). Catalysed by ketol-acid reductoisomerase: A6C57_06850.
3. 3-Hydroxy-3-methyl-2-oxobutanoic acid => (R)-2,3-Dihydroxy-3-methylbutanoate. (R)-2,3-Dihydroxy-3-methylbutanoate + NADP+ <=> 3-Hydroxy-3-methyl-2-oxobutanoic acid + NADPH + H+ (R04440, EC 1.1.1.86). Catalysed by ketol-acid reductoisomerase: A6C57_06850.
  Alternative to steps 2-3: (S)-2-Acetolactate => (R)-2,3-Dihydroxy-3-methylbutanoate. (R)-2,3-Dihydroxy-3-methylbutanoate + NADP+ <=> (S)-2-Acetolactate + NADPH + H+ (R04439, EC 1.1.1.86). Catalysed by ketol-acid reductoisomerase: A6C57_06850.
4. (R)-2,3-Dihydroxy-3-methylbutanoate => 3-Methyl-2-oxobutanoic acid. (R)-2,3-Dihydroxy-3-methylbutanoate <=> 3-Methyl-2-oxobutanoic acid + H2O (R04441, EC 4.2.1.9). Catalysed by dihydroxy-acid dehydratase: A6C57_06875.
5. 3-Methyl-2-oxobutanoic acid <=> L-Valine. L-Valine + 2-Oxoglutarate <=> 3-Methyl-2-oxobutanoic acid + L-Glutamate (R01214, EC 2.6.1.42). Catalysed by branched-chain amino acid aminotransferase: A6C57_05600.
6. New starting compound: 2-Oxobutanoate => (S)-2-Aceto-2-hydroxybutanoate. Pyruvate + 2-Oxobutanoate <=> (S)-2-Aceto-2-hydroxybutanoate + CO2 (R08648, EC 2.2.1.6). Catalysed by acetolactate synthase I/II/III large subunit: A6C57_06865; acetolactate synthase I/III small subunit: A6C57_06860.
7. (S)-2-Aceto-2-hydroxybutanoate <=> (R)-3-Hydroxy-3-methyl-2-oxopentanoate (R05069, EC 1.1.1.86). Catalysed by ketol-acid reductoisomerase: A6C57_06850.
8. (R)-3-Hydroxy-3-methyl-2-oxopentanoate => (R)-2,3-Dihydroxy-3-methylpentanoate. (R)-2,3-Dihydroxy-3-methylpentanoate + NADP+ <=> (R)-3-Hydroxy-3-methyl-2-oxopentanoate + NADPH + H+ (R05068, EC 1.1.1.86). Catalysed by ketol-acid reductoisomerase: A6C57_06850.
9. (R)-2,3-Dihydroxy-3-methylpentanoate => (S)-3-Methyl-2-oxopentanoic acid. (R)-2,3-Dihydroxy-3-methylpentanoate <=> (S)-3-Methyl-2-oxopentanoic acid + H2O (R05070, EC 4.2.1.9). Catalysed by dihydroxy-acid dehydratase: A6C57_06875.
10. (S)-3-Methyl-2-oxopentanoic acid <=> L-Isoleucine. L-Isoleucine + 2-Oxoglutarate <=> (S)-3-Methyl-2-oxopentanoic acid + L-Glutamate (R02199, EC 2.6.1.42). Catalysed by branched-chain amino acid aminotransferase: A6C57_05600.

## Lysine biosynthesis, DAP aminotransferase pathway, aspartate => lysine (module M00527, complete in this genome)
1. L-Aspartate => 4-Phospho-L-aspartate. ATP + L-Aspartate <=> ADP + 4-Phospho-L-aspartate (R00480, EC 2.7.2.4). Catalysed by aspartate kinase: A6C57_08635, A6C57_12270; bifunctional aspartokinase / homoserine dehydrogenase 1: A6C57_12360.
2. 4-Phospho-L-aspartate => L-Aspartate 4-semialdehyde. L-Aspartate 4-semialdehyde + Orthophosphate + NADP+ <=> 4-Phospho-L-aspartate + NADPH + H+ (R02291, EC 1.2.1.11). Catalysed by aspartate-semialdehyde dehydrogenase: A6C57_08975.
3. L-Aspartate 4-semialdehyde => (2S,4S)-4-Hydroxy-2,3,4,5-tetrahydrodipicolinate. L-Aspartate 4-semialdehyde + Pyruvate <=> (2S,4S)-4-Hydroxy-2,3,4,5-tetrahydrodipicolinate + H2O (R10147, EC 4.3.3.7). Catalysed by 4-hydroxy-tetrahydrodipicolinate synthase: A6C57_20010.
4. (2S,4S)-4-Hydroxy-2,3,4,5-tetrahydrodipicolinate => 2,3,4,5-Tetrahydrodipicolinate. 2,3,4,5-Tetrahydrodipicolinate + NAD+ + H2O <=> (2S,4S)-4-Hydroxy-2,3,4,5-tetrahydrodipicolinate + NADH + H+ (R04198, EC 1.17.1.8). Catalysed by 4-hydroxy-tetrahydrodipicolinate reductase: A6C57_23605. Alternatively: 2,3,4,5-Tetrahydrodipicolinate + NADP+ + H2O <=> (2S,4S)-4-Hydroxy-2,3,4,5-tetrahydrodipicolinate + NADPH + H+ (R04199, EC 1.17.1.8). Catalysed by 4-hydroxy-tetrahydrodipicolinate reductase: A6C57_23605.
5. 2,3,4,5-Tetrahydrodipicolinate => LL-2,6-Diaminoheptanedioate. LL-2,6-Diaminoheptanedioate + 2-Oxoglutarate <=> 2,3,4,5-Tetrahydrodipicolinate + L-Glutamate + H2O (R07613, EC 2.6.1.83). Catalysed by LL-diaminopimelate aminotransferase: A6C57_16395.
6. LL-2,6-Diaminoheptanedioate <=> meso-2,6-Diaminoheptanedioate (R02735, EC 5.1.1.7). Catalysed by diaminopimelate epimerase: A6C57_02265.
7. meso-2,6-Diaminoheptanedioate => L-Lysine. meso-2,6-Diaminoheptanedioate <=> L-Lysine + CO2 (R00451, EC 4.1.1.20). Catalysed by diaminopimelate decarboxylase: A6C57_17870.

## Histidine biosynthesis, PRPP => histidine (module M00026, complete in this genome)
1. 5-Phospho-alpha-D-ribose 1-diphosphate => 1-(5-Phospho-D-ribosyl)-ATP. 1-(5-Phospho-D-ribosyl)-ATP + Diphosphate <=> ATP + 5-Phospho-alpha-D-ribose 1-diphosphate (R01071, EC 2.4.2.17). Catalysed by ATP phosphoribosyltransferase: A6C57_16585.
2. 1-(5-Phospho-D-ribosyl)-ATP => Phosphoribosyl-AMP. 1-(5-Phospho-D-ribosyl)-ATP + H2O <=> Phosphoribosyl-AMP + Diphosphate (R04035, EC 3.6.1.31). Catalysed by phosphoribosyl-AMP cyclohydrolase / phosphoribosyl-ATP pyrophosphohydrolase: A6C57_05835.
3. Phosphoribosyl-AMP => 5-(5-Phospho-D-ribosylaminoformimino)-1-(5-phosphoribosyl)-imidazole-4-carboxamide. Phosphoribosyl-AMP + H2O <=> 5-(5-Phospho-D-ribosylaminoformimino)-1-(5-phosphoribosyl)-imidazole-4-carboxamide (R04037, EC 3.5.4.19). Catalysed by phosphoribosyl-AMP cyclohydrolase / phosphoribosyl-ATP pyrophosphohydrolase: A6C57_05835.
4. 5-(5-Phospho-D-ribosylaminoformimino)-1-(5-phosphoribosyl)-imidazole-4-carboxamide <=> N-(5'-Phospho-D-1'-ribulosylformimino)-5-amino-1-(5''-phospho-D-ribosyl)-4-imidazolecarboxamide (R04640, EC 5.3.1.16). Catalysed by phosphoribosylformimino-5-aminoimidazole carboxamide ribotide isomerase: A6C57_05850.
5. N-(5'-Phospho-D-1'-ribulosylformimino)-5-amino-1-(5''-phospho-D-ribosyl)-4-imidazolecarboxamide => D-erythro-1-(Imidazol-4-yl)glycerol 3-phosphate. N-(5'-Phospho-D-1'-ribulosylformimino)-5-amino-1-(5''-phospho-D-ribosyl)-4-imidazolecarboxamide + L-Glutamine <=> D-erythro-1-(Imidazol-4-yl)glycerol 3-phosphate + 1-(5'-Phosphoribosyl)-5-amino-4-imidazolecarboxamide + L-Glutamate (R04558, EC 4.3.2.10). Catalysed by imidazole glycerol-phosphate synthase subunit HisF: A6C57_05840; imidazole glycerol-phosphate synthase subunit HisH: hisH (A6C57_05855).
6. D-erythro-1-(Imidazol-4-yl)glycerol 3-phosphate => 3-(Imidazol-4-yl)-2-oxopropyl phosphate. D-erythro-1-(Imidazol-4-yl)glycerol 3-phosphate <=> 3-(Imidazol-4-yl)-2-oxopropyl phosphate + H2O (R03457, EC 4.2.1.19). Catalysed by imidazoleglycerol-phosphate dehydratase / histidinol-phosphatase: A6C57_18425.
7. 3-(Imidazol-4-yl)-2-oxopropyl phosphate => L-Histidinol phosphate. L-Histidinol phosphate + 2-Oxoglutarate <=> 3-(Imidazol-4-yl)-2-oxopropyl phosphate + L-Glutamate (R03243, EC 2.6.1.9). Catalysed by histidinol-phosphate aminotransferase: A6C57_05685, A6C57_13180, A6C57_18400.
8. L-Histidinol phosphate => L-Histidinol. L-Histidinol phosphate + H2O <=> L-Histidinol + Orthophosphate (R03013, EC 3.1.3.15). Catalysed by imidazoleglycerol-phosphate dehydratase / histidinol-phosphatase: A6C57_18425.
9. L-Histidinol => L-Histidinal. L-Histidinol + NAD+ <=> L-Histidinal + NADH + H+ (R03012, EC 1.1.1.23). Catalysed by histidinol dehydrogenase: A6C57_16580.
10. L-Histidinal => L-Histidine. L-Histidinal + H2O + NAD+ <=> L-Histidine + NADH + H+ (R01163, EC 1.1.1.23). Catalysed by histidinol dehydrogenase: A6C57_16580.

## Tryptophan biosynthesis, chorismate => tryptophan (module M00023, complete in this genome)
1. Chorismate => Anthranilate. Chorismate + Ammonia <=> Anthranilate + Pyruvate + H2O (R00985, EC 4.1.3.27). Catalysed by anthranilate synthase component I: A6C57_07715; anthranilate synthase component II: A6C57_07710. Alternatively: Chorismate + L-Glutamine <=> Anthranilate + Pyruvate + L-Glutamate (R00986, EC 4.1.3.27). Catalysed by anthranilate synthase component I: A6C57_07715; anthranilate synthase component II: A6C57_07710.
2. Anthranilate => N-(5-Phospho-D-ribosyl)anthranilate. N-(5-Phospho-D-ribosyl)anthranilate + Diphosphate <=> Anthranilate + 5-Phospho-alpha-D-ribose 1-diphosphate (R01073, EC 2.4.2.18). Catalysed by anthranilate phosphoribosyltransferase: A6C57_07705.
3. N-(5-Phospho-D-ribosyl)anthranilate <=> 1-(2-Carboxyphenylamino)-1-deoxy-D-ribulose 5-phosphate (R03509, EC 5.3.1.24). Catalysed by phosphoribosylanthranilate isomerase: A6C57_07695, A6C57_11765.
4. 1-(2-Carboxyphenylamino)-1-deoxy-D-ribulose 5-phosphate => Indoleglycerol phosphate. 1-(2-Carboxyphenylamino)-1-deoxy-D-ribulose 5-phosphate <=> Indoleglycerol phosphate + CO2 + H2O (R03508, EC 4.1.1.48). Catalysed by indole-3-glycerol phosphate synthase: A6C57_07700.
5. Indoleglycerol phosphate => L-Tryptophan. L-Serine + Indoleglycerol phosphate <=> L-Tryptophan + D-Glyceraldehyde 3-phosphate + H2O (R02722, EC 4.2.1.20). Catalysed by tryptophan synthase alpha chain: A6C57_07685; tryptophan synthase beta chain: A6C57_07690.

## Glycolysis, core module involving three-carbon compounds (module M00002, complete in this genome)
1. Glycerone phosphate <=> D-Glyceraldehyde 3-phosphate. D-Glyceraldehyde 3-phosphate <=> Glycerone phosphate (R01015, EC 5.3.1.1). Catalysed by triosephosphate isomerase (TIM): A6C57_04275.
2. D-Glyceraldehyde 3-phosphate <=> 3-Phospho-D-glyceroyl phosphate. D-Glyceraldehyde 3-phosphate + Orthophosphate + NAD+ <=> 3-Phospho-D-glyceroyl phosphate + NADH + H+ (R01061, EC 1.2.1.12). Catalysed by glyceraldehyde 3-phosphate dehydrogenase (phosphorylating): A6C57_19965.
3. 3-Phospho-D-glyceroyl phosphate <=> 3-Phospho-D-glycerate. ATP + 3-Phospho-D-glycerate <=> ADP + 3-Phospho-D-glyceroyl phosphate (R01512, EC 2.7.2.3). Catalysed by phosphoglycerate kinase: pgk (A6C57_03080).
4. 3-Phospho-D-glycerate <=> 2-Phospho-D-glycerate. 2-Phospho-D-glycerate <=> 3-Phospho-D-glycerate (R01518, EC 5.4.2.12). Catalysed by 2,3-bisphosphoglycerate-independent phosphoglycerate mutase: A6C57_13870.
5. 2-Phospho-D-glycerate <=> Phosphoenolpyruvate. 2-Phospho-D-glycerate <=> Phosphoenolpyruvate + H2O (R00658, EC 4.2.1.11). Catalysed by enolase 1/2/3: eno (A6C57_13855).
6. Phosphoenolpyruvate => Pyruvate. ATP + Pyruvate <=> ADP + Phosphoenolpyruvate (R00200, EC 2.7.1.40). Catalysed by pyruvate kinase: A6C57_02080.

## Threonine biosynthesis, aspartate => homoserine => threonine (module M00018, complete in this genome)
1. L-Aspartate => 4-Phospho-L-aspartate. Reaction R00480 (A6C57_08635, A6C57_12270, A6C57_12360), as in step 1 of module M00527.
2. 4-Phospho-L-aspartate => L-Aspartate 4-semialdehyde. Reaction R02291 (A6C57_08975), as in step 2 of module M00527.
3. L-Aspartate 4-semialdehyde => L-Homoserine. L-Homoserine + NAD+ <=> L-Aspartate 4-semialdehyde + NADH + H+ (R01773, EC 1.1.1.3). Catalysed by bifunctional aspartokinase / homoserine dehydrogenase 1: A6C57_12360. Alternatively: L-Homoserine + NADP+ <=> L-Aspartate 4-semialdehyde + NADPH + H+ (R01775, EC 1.1.1.3). Catalysed by bifunctional aspartokinase / homoserine dehydrogenase 1: A6C57_12360.
4. L-Homoserine => O-Phospho-L-homoserine. ATP + L-Homoserine <=> ADP + O-Phospho-L-homoserine (R01771, EC 2.7.1.39). Catalysed by homoserine kinase: A6C57_12925.
5. O-Phospho-L-homoserine => L-Threonine. O-Phospho-L-homoserine + H2O <=> L-Threonine + Orthophosphate (R01466, EC 4.2.3.1). Catalysed by threonine synthase: A6C57_07760.

## Ornithine biosynthesis, glutamate => ornithine (module M00028, complete in this genome)
1. L-Glutamate => N-Acetyl-L-glutamate. Acetyl-CoA + L-Glutamate <=> CoA + N-Acetyl-L-glutamate (R00259, EC 2.3.1.1). Catalysed by amino-acid N-acetyltransferase: A6C57_09510.
2. N-Acetyl-L-glutamate => N-Acetyl-L-glutamate 5-phosphate. ATP + N-Acetyl-L-glutamate <=> ADP + N-Acetyl-L-glutamate 5-phosphate (R02649, EC 2.7.2.8). Catalysed by acetylglutamate kinase: A6C57_17530.
3. N-Acetyl-L-glutamate 5-phosphate => N-Acetyl-L-glutamate 5-semialdehyde. N-Acetyl-L-glutamate 5-semialdehyde + Orthophosphate + NADP+ <=> N-Acetyl-L-glutamate 5-phosphate + NADPH + H+ (R03443, EC 1.2.1.38). Catalysed by N-acetyl-gamma-glutamyl-phosphate reductase: A6C57_14510.
4. N-Acetyl-L-glutamate 5-semialdehyde => N-Acetylornithine. N-Acetylornithine + 2-Oxoglutarate <=> N-Acetyl-L-glutamate 5-semialdehyde + L-Glutamate (R02283, EC 2.6.1.11). Catalysed by acetylornithine/N-succinyldiaminopimelate aminotransferase: A6C57_17520.
5. N-Acetylornithine => L-Ornithine. N-Acetylornithine + H2O <=> Acetate + L-Ornithine (R00669, EC 3.5.1.16). Catalysed by acetylornithine deacetylase: A6C57_20980.

## Pentose phosphate pathway, non-oxidative phase, fructose-6P => ribose-5P (module M00007, complete in this genome)
1. D-Fructose 6-phosphate + D-Glyceraldehyde 3-phosphate <=> D-Erythrose 4-phosphate + D-Xylulose 5-phosphate (R01067, EC 2.2.1.1). Catalysed by transketolase: A6C57_02395, A6C57_02410.
2. D-Erythrose 4-phosphate + D-Fructose 6-phosphate <=> Sedoheptulose 7-phosphate + D-Glyceraldehyde 3-phosphate. Sedoheptulose 7-phosphate + D-Glyceraldehyde 3-phosphate <=> D-Erythrose 4-phosphate + D-Fructose 6-phosphate (R08575, EC 2.2.1.2). Catalysed by transaldolase: A6C57_20920.
3. Sedoheptulose 7-phosphate + D-Glyceraldehyde 3-phosphate <=> D-Ribose 5-phosphate + D-Xylulose 5-phosphate (R01641, EC 2.2.1.1). Catalysed by transketolase: A6C57_02395, A6C57_02410.
4. D-Xylulose 5-phosphate <=> D-Ribulose 5-phosphate. D-Ribulose 5-phosphate <=> D-Xylulose 5-phosphate (R01529, EC 5.1.3.1). Catalysed by ribulose-phosphate 3-epimerase: A6C57_20020.
5. D-Ribulose 5-phosphate <=> D-Ribose 5-phosphate. D-Ribose 5-phosphate <=> D-Ribulose 5-phosphate (R01056, EC 5.3.1.6). Catalysed by ribose 5-phosphate isomerase B: A6C57_07415.

## Isoleucine biosynthesis, pyruvate => 2-oxobutanoate (module M00535, complete in this genome)
1. Pyruvate => (R)-2-Methylmalate. Acetyl-CoA + Pyruvate + H2O <=> (R)-2-Methylmalate + CoA (R07399, EC 2.3.3.21). Catalysed by (R)-citramalate synthase: A6C57_06815.
2. (R)-2-Methylmalate => 2-Methylmaleate. (R)-2-Methylmalate <=> 2-Methylmaleate + H2O (R03896, EC 4.2.1.35). Catalysed by 3-isopropylmalate/(R)-2-methylmalate dehydratase large subunit: A6C57_06825; 3-isopropylmalate/(R)-2-methylmalate dehydratase small subunit: A6C57_06820.
3. 2-Methylmaleate => D-erythro-3-Methylmalate. 2-Methylmaleate + H2O <=> D-erythro-3-Methylmalate (R03898, EC 4.2.1.35). Catalysed by 3-isopropylmalate/(R)-2-methylmalate dehydratase large subunit: A6C57_06825; 3-isopropylmalate/(R)-2-methylmalate dehydratase small subunit: A6C57_06820.
4. D-erythro-3-Methylmalate => 2-Oxobutanoate. 2-Oxobutanoate + CO2 + NADH + H+ <=> D-erythro-3-Methylmalate + NAD+ (R00994, EC 1.1.1.85). Catalysed by 3-isopropylmalate dehydrogenase: A6C57_06810.

## Citrate cycle, first carbon oxidation, oxaloacetate => 2-oxoglutarate (module M00010, complete in this genome)
1. Oxaloacetate + Acetyl-CoA => Citrate. Citrate + CoA <=> Acetyl-CoA + H2O + Oxaloacetate (R00351, EC 2.3.3.1). Catalysed by citrate synthase: gltA (A6C57_11760).
2. Citrate => Isocitrate. Citrate <=> cis-Aconitate + H2O (R01325, EC 4.2.1.3). Catalysed by aconitate hydratase A / 2-methylisocitrate dehydratase: A6C57_18405. Then: Isocitrate <=> cis-Aconitate + H2O (R01900, EC 4.2.1.3). Catalysed by aconitate hydratase A / 2-methylisocitrate dehydratase: A6C57_18405. Alternatively: Citrate <=> Isocitrate (R01324, EC 4.2.1.3). Catalysed by aconitate hydratase A / 2-methylisocitrate dehydratase: A6C57_18405.
3. Isocitrate => 2-Oxoglutarate. Isocitrate + NADP+ <=> Oxalosuccinate + NADPH + H+ (R01899, EC 1.1.1.42). Catalysed by isocitrate dehydrogenase: A6C57_00770. Then: Oxalosuccinate <=> 2-Oxoglutarate + CO2 (R00268, EC 1.1.1.42). Catalysed by isocitrate dehydrogenase: A6C57_00770. Alternatively: Isocitrate + NADP+ <=> 2-Oxoglutarate + CO2 + NADPH + H+ (R00267, EC 1.1.1.42). Catalysed by isocitrate dehydrogenase: A6C57_00770.

## Proline biosynthesis, glutamate => proline (module M00015, complete in this genome)
1. L-Glutamate => L-Glutamyl 5-phosphate. ATP + L-Glutamate <=> ADP + L-Glutamyl 5-phosphate (R00239, EC 2.7.2.11). Catalysed by glutamate 5-kinase: A6C57_01475.
2. L-Glutamyl 5-phosphate => L-Glutamate 5-semialdehyde. L-Glutamate 5-semialdehyde + Orthophosphate + NADP+ <=> L-Glutamyl 5-phosphate + NADPH + H+ (R03313, EC 1.2.1.41). Catalysed by glutamate-5-semialdehyde dehydrogenase: A6C57_01480.
3. L-Glutamate 5-semialdehyde => (S)-1-Pyrroline-5-carboxylate. L-Glutamate 5-semialdehyde <=> (S)-1-Pyrroline-5-carboxylate + H2O (R03314). Non-enzymatic.
4. (S)-1-Pyrroline-5-carboxylate => L-Proline. L-Proline + NADP+ <=> (S)-1-Pyrroline-5-carboxylate + NADPH + H+ (R01251, EC 1.5.1.2). Catalysed by pyrroline-5-carboxylate reductase: A6C57_08940.

## Cysteine biosynthesis, homocysteine + serine => cysteine (module M00338, complete in this genome)
1. L-Serine + L-Homocysteine => L-Cystathionine. L-Serine + L-Homocysteine <=> L-Cystathionine + H2O (R01290, EC 4.2.1.22). Catalysed by cystathionine beta-synthase: A6C57_19905.
2. L-Cystathionine => L-Cysteine. L-Cystathionine + H2O <=> L-Cysteine + Ammonia + 2-Oxobutanoate (R01001, EC 4.4.1.1). Catalysed by cystathionine gamma-lyase: A6C57_19900.

## Lysine biosynthesis, succinyl-DAP pathway, aspartate => lysine (module M00016, partly present)
1. L-Aspartate => 4-Phospho-L-aspartate. Reaction R00480 (A6C57_08635, A6C57_12270, A6C57_12360), as in step 1 of module M00527.
2. 4-Phospho-L-aspartate => L-Aspartate 4-semialdehyde. Reaction R02291 (A6C57_08975), as in step 2 of module M00527.
3. L-Aspartate 4-semialdehyde => (2S,4S)-4-Hydroxy-2,3,4,5-tetrahydrodipicolinate. Reaction R10147 (A6C57_20010), as in step 3 of module M00527.
4. (2S,4S)-4-Hydroxy-2,3,4,5-tetrahydrodipicolinate => 2,3,4,5-Tetrahydrodipicolinate. Reaction R04198 (A6C57_23605), as in step 4 of module M00527. Alternatively: Reaction R04199 (A6C57_23605), as in step 4 of module M00527.
5. 2,3,4,5-Tetrahydrodipicolinate => N-Succinyl-2-L-amino-6-oxoheptanedioate. Succinyl-CoA + 2,3,4,5-Tetrahydrodipicolinate + H2O <=> CoA + N-Succinyl-2-L-amino-6-oxoheptanedioate (R04365, EC 2.3.1.117). Catalysed by 2,3,4,5-tetrahydropyridine-2,6-dicarboxylate N-succinyltransferase: A6C57_19970.
6. N-Succinyl-2-L-amino-6-oxoheptanedioate => N-Succinyl-LL-2,6-diaminoheptanedioate. N-Succinyl-LL-2,6-diaminoheptanedioate + 2-Oxoglutarate <=> N-Succinyl-2-L-amino-6-oxoheptanedioate + L-Glutamate (R04475, EC 2.6.1.17). Catalysed by acetylornithine/N-succinyldiaminopimelate aminotransferase: A6C57_17520.
7. N-Succinyl-LL-2,6-diaminoheptanedioate => LL-2,6-Diaminoheptanedioate. Reaction R02734. No gene is listed for this step.
8. LL-2,6-Diaminoheptanedioate => meso-2,6-Diaminoheptanedioate. Reaction R02735 (A6C57_02265), as in step 6 of module M00527.
9. meso-2,6-Diaminoheptanedioate => L-Lysine. Reaction R00451 (A6C57_17870), as in step 7 of module M00527.

## Methionine biosynthesis, aspartate => homoserine => methionine (module M00017, partly present)
1. L-Aspartate => 4-Phospho-L-aspartate. Reaction R00480 (A6C57_08635, A6C57_12270, A6C57_12360), as in step 1 of module M00527.
2. 4-Phospho-L-aspartate => L-Aspartate 4-semialdehyde. Reaction R02291 (A6C57_08975), as in step 2 of module M00527.
3. L-Aspartate 4-semialdehyde => L-Homoserine. Reaction R01773 (A6C57_12360), as in step 3 of module M00018. Alternatively: Reaction R01775 (A6C57_12360), as in step 3 of module M00018.
4. L-Homoserine => O-Succinyl-L-homoserine. Succinyl-CoA + L-Homoserine <=> CoA + O-Succinyl-L-homoserine (R01777, EC 2.3.1.46). Catalysed by homoserine O-acetyltransferase/O-succinyltransferase: A6C57_23975.
5. O-Succinyl-L-homoserine => L-Cystathionine. O-Succinyl-L-homoserine + L-Cysteine <=> L-Cystathionine + Succinate (R03260, EC 2.5.1.48). Catalysed by cystathionine gamma-synthase: A6C57_25095.
6. From the product of step 3: L-Homoserine => O-Phospho-L-homoserine. Reaction R01771 (A6C57_12925), as in step 4 of module M00018.
7. O-Phospho-L-homoserine => L-Cystathionine. Reaction R13363. No gene is listed for this step.
8. L-Cystathionine => L-Homocysteine. Reaction R01286. No gene is listed for this step.
9. L-Homocysteine => L-Methionine. 5-Methyltetrahydrofolate + L-Homocysteine <=> Tetrahydrofolate + L-Methionine (R00946, EC 2.1.1.13). Catalysed by 5-methyltetrahydrofolate--homocysteine methyltransferase: A6C57_24095.

## Arginine biosynthesis, glutamate => acetylcitrulline => arginine (module M00845, partly present)
1. L-Glutamate => N-Acetyl-L-glutamate. Reaction R00259 (A6C57_09510), as in step 1 of module M00028.
2. N-Acetyl-L-glutamate => N-Acetyl-L-glutamate 5-phosphate. Reaction R02649 (A6C57_17530), as in step 2 of module M00028.
3. N-Acetyl-L-glutamate 5-phosphate => N-Acetyl-L-glutamate 5-semialdehyde. Reaction R03443 (A6C57_14510), as in step 3 of module M00028.
4. N-Acetyl-L-glutamate 5-semialdehyde => N-Acetylornithine. Reaction R02283 (A6C57_17520), as in step 4 of module M00028.
5. N-Acetylornithine + Carbamoyl phosphate => N-Acetyl-L-citrulline. Reaction R07245. No gene is listed for this step.
6. N-Acetyl-L-citrulline => L-Citrulline. N-Acetyl-L-citrulline + H2O <=> Acetate + L-Citrulline (R09107, EC 3.5.1.16). Catalysed by acetylornithine deacetylase: A6C57_20980.
7. L-Citrulline + L-Aspartate => N-(L-Arginino)succinate. ATP + L-Citrulline + L-Aspartate <=> AMP + Diphosphate + N-(L-Arginino)succinate (R01954, EC 6.3.4.5). Catalysed by argininosuccinate synthase: A6C57_14500.
8. N-(L-Arginino)succinate => L-Arginine + Fumarate. N-(L-Arginino)succinate <=> Fumarate + L-Arginine (R01086, EC 4.3.2.1). Catalysed by argininosuccinate lyase: A6C57_19160.

## Shikimate pathway, phosphoenolpyruvate + erythrose-4P => chorismate (module M00022, partly present)
1. Phosphoenolpyruvate + D-Erythrose 4-phosphate => 2-Dehydro-3-deoxy-D-arabino-heptonate 7-phosphate. Reaction R01826. No gene is listed for this step.
2. 2-Dehydro-3-deoxy-D-arabino-heptonate 7-phosphate => 3-Dehydroquinate. 2-Dehydro-3-deoxy-D-arabino-heptonate 7-phosphate <=> 3-Dehydroquinate + Orthophosphate (R03083, EC 4.2.3.4). Catalysed by 3-dehydroquinate synthase: A6C57_10075, aroB (A6C57_17455).
3. 3-Dehydroquinate => 3-Dehydroshikimate. 3-Dehydroquinate <=> 3-Dehydroshikimate + H2O (R03084, EC 4.2.1.10). Catalysed by 3-dehydroquinate dehydratase II: A6C57_17055.
4. 3-Dehydroshikimate => Shikimate. Reaction R02413. No gene is listed for this step.
5. Shikimate => Shikimate 3-phosphate. ATP + Shikimate <=> ADP + Shikimate 3-phosphate (R02412, EC 2.7.1.71). Catalysed by shikimate kinase: A6C57_23810.
6. Shikimate 3-phosphate => 5-O-(1-Carboxyvinyl)-3-phosphoshikimate. Phosphoenolpyruvate + Shikimate 3-phosphate <=> Orthophosphate + 5-O-(1-Carboxyvinyl)-3-phosphoshikimate (R03460, EC 2.5.1.19). Catalysed by 3-phosphoshikimate 1-carboxyvinyltransferase: A6C57_03465.
7. 5-O-(1-Carboxyvinyl)-3-phosphoshikimate => Chorismate. 5-O-(1-Carboxyvinyl)-3-phosphoshikimate <=> Chorismate + Orthophosphate (R01714, EC 4.2.3.5). Catalysed by chorismate synthase: A6C57_09475.

## Phenylalanine biosynthesis, chorismate => phenylpyruvate => phenylalanine (module M00024, partly present)
1. Chorismate <=> Prephenate (R01715, EC 5.4.99.5). Catalysed by chorismate mutase: A6C57_15620; chorismate mutase / prephenate dehydratase: A6C57_14620.
2. Prephenate => Phenylpyruvate. Prephenate <=> Phenylpyruvate + H2O + CO2 (R01373, EC 4.2.1.51). Catalysed by chorismate mutase / prephenate dehydratase: A6C57_14620.
3. Phenylpyruvate => L-Phenylalanine. L-Phenylalanine + 2-Oxoglutarate <=> Phenylpyruvate + L-Glutamate (R00694, EC 2.6.1.1, 2.6.1.9). Catalysed by aspartate aminotransferase: A6C57_08350; histidinol-phosphate aminotransferase: A6C57_05685, A6C57_13180, A6C57_18400.

## Tyrosine biosynthesis, chorismate => HPP => tyrosine (module M00025, partly present)
1. Chorismate => Prephenate. Reaction R01715 (A6C57_15620, A6C57_14620), as in step 1 of module M00024.
2. Prephenate => 3-(4-Hydroxyphenyl)pyruvate. Prephenate + NAD+ <=> 3-(4-Hydroxyphenyl)pyruvate + CO2 + NADH + H+ (R01728, EC 1.3.1.12). Catalysed by prephenate dehydrogenase: A6C57_16400.
3. 3-(4-Hydroxyphenyl)pyruvate => L-Tyrosine. L-Tyrosine + 2-Oxoglutarate <=> 3-(4-Hydroxyphenyl)pyruvate + L-Glutamate (R00734, EC 2.6.1.1, 2.6.1.9). Catalysed by aspartate aminotransferase: A6C57_08350; histidinol-phosphate aminotransferase: A6C57_05685, A6C57_13180, A6C57_18400.

## Serine biosynthesis, glycerate-3P => serine (module M00020, partly present)
1. 3-Phospho-D-glycerate <=> 3-Phosphonooxypyruvate. 3-Phospho-D-glycerate + NAD+ <=> 3-Phosphonooxypyruvate + NADH + H+ (R01513, EC 1.1.1.95). Catalysed by D-3-phosphoglycerate dehydrogenase / 2-oxoglutarate reductase: A6C57_15335, A6C57_23920.
2. 3-Phosphonooxypyruvate <=> O-Phospho-L-serine. O-Phospho-L-serine + 2-Oxoglutarate <=> 3-Phosphonooxypyruvate + L-Glutamate (R04173, EC 2.6.1.52). Catalysed by phosphoserine aminotransferase: A6C57_17060.
3. O-Phospho-L-serine => L-Serine. Reaction R00582. No gene is listed for this step.

## Formaldehyde assimilation, ribulose monophosphate pathway (module M00345, partly present)
1. D-Ribulose 5-phosphate + Formaldehyde <=> D-arabino-Hex-3-ulose 6-phosphate. Reaction R05338. No gene is listed for this step.
2. D-arabino-Hex-3-ulose 6-phosphate <=> D-Fructose 6-phosphate. Reaction R05339. No gene is listed for this step.
3. D-Fructose 6-phosphate <=> D-Fructose 1,6-bisphosphate. ATP + D-Fructose 6-phosphate <=> ADP + D-Fructose 1,6-bisphosphate (R00756, EC 2.7.1.11). Catalysed by 6-phosphofructokinase 1: A6C57_00700; 6-phosphofructokinase 2: A6C57_05450.
4. D-Fructose 1,6-bisphosphate <=> D-Glyceraldehyde 3-phosphate. D-Fructose 1,6-bisphosphate <=> Glycerone phosphate + D-Glyceraldehyde 3-phosphate (R01068, EC 4.1.2.13). Catalysed by fructose-bisphosphate aldolase, class II: A6C57_19215.

## Further reactions
  L-Threonine => 2-Oxobutanoate. L-Threonine <=> 2-Oxobutanoate + Ammonia (R00996, EC 4.3.1.19). Catalysed by threonine dehydratase: A6C57_06845.
  L-Methionine => S-Adenosyl-L-methionine. Orthophosphate + Diphosphate + S-Adenosyl-L-methionine <=> ATP + L-Methionine + H2O (R00177, EC 2.5.1.6). Catalysed by S-adenosylmethionine synthetase: A6C57_16655.
  S-Adenosyl-L-homocysteine => S-Ribosyl-L-homocysteine. S-Adenosyl-L-homocysteine + H2O <=> S-Ribosyl-L-homocysteine + Adenine (R00194, EC 3.2.2.9). Catalysed by adenosylhomocysteine nucleosidase: A6C57_17710, A6C57_24455.
  L-Arogenate => L-Phenylalanine. L-Arogenate <=> L-Phenylalanine + H2O + CO2 (R00691, EC 4.2.1.51). Catalysed by chorismate mutase / prephenate dehydratase: A6C57_14620.
  L-Serine => O-Acetyl-L-serine. L-Serine + Acetyl-CoA <=> O-Acetyl-L-serine + CoA (R00586, EC 2.3.1.30). Catalysed by serine O-acetyltransferase: A6C57_12070.
  D-Ribose 5-phosphate => 5-Phospho-alpha-D-ribose 1-diphosphate. ATP + D-Ribose 5-phosphate <=> AMP + 5-Phospho-alpha-D-ribose 1-diphosphate (R01049, EC 2.7.6.1). Catalysed by ribose-phosphate pyrophosphokinase: A6C57_19835.
  Pyruvate => Oxaloacetate. ATP + Pyruvate + HCO3- <=> ADP + Orthophosphate + Oxaloacetate (R00344, EC 6.4.1.1). Catalysed by pyruvate carboxylase: A6C57_21160.
  alpha-Isopropylmalate => (2R,3S)-3-Isopropylmalate. (2R,3S)-3-Isopropylmalate <=> alpha-Isopropylmalate (R10170, EC 4.2.1.33). Catalysed by 3-isopropylmalate/(R)-2-methylmalate dehydratase large subunit: A6C57_06825; 3-isopropylmalate/(R)-2-methylmalate dehydratase small subunit: A6C57_06820.
  (2R,3S)-3-Isopropylmalate => 4-Methyl-2-oxopentanoate. (2R,3S)-3-Isopropylmalate + NAD+ <=> 4-Methyl-2-oxopentanoate + CO2 + NADH + H+ (R10052, EC 1.1.1.85). Catalysed by 3-isopropylmalate dehydrogenase: A6C57_06810.
  L-Aspartate <=> Oxaloacetate. L-Aspartate + 2-Oxoglutarate <=> Oxaloacetate + L-Glutamate (R00355, EC 2.6.1.1). Catalysed by aspartate aminotransferase: A6C57_08350.
  L-Aspartate => L-Asparagine. ATP + L-Aspartate + L-Glutamine + H2O <=> AMP + Diphosphate + L-Asparagine + L-Glutamate (R00578, EC 6.3.5.4). Catalysed by asparagine synthase (glutamine-hydrolysing): A6C57_10155, A6C57_14090.
  L-Glutamate => L-Glutamine. ATP + L-Glutamate + Ammonia <=> ADP + Orthophosphate + L-Glutamine (R00253, EC 6.3.1.2). Catalysed by glutamine synthetase: A6C57_03265, A6C57_17995, A6C57_18000.
  L-Glutamine => L-Glutamate. 2 L-Glutamate + NADP+ <=> L-Glutamine + 2-Oxoglutarate + NADPH + H+ (R00114, EC 1.4.1.13). Catalysed by glutamate synthase (NADPH) large chain: A6C57_20080; glutamate synthase (NADPH) small chain: gltD (A6C57_20075).
  L-Threonine <=> Glycine. L-Threonine <=> Glycine + Acetaldehyde (R00751, EC 4.1.2.48). Catalysed by threonine aldolase: A6C57_24460.
  Glycine <=> L-Serine. 5,10-Methylenetetrahydrofolate + Glycine + H2O <=> Tetrahydrofolate + L-Serine (R00945, EC 2.1.2.1). Catalysed by glycine hydroxymethyltransferase: glyA (A6C57_04410).
  L-Serine => Pyruvate. L-Serine <=> Pyruvate + Ammonia (R00220, EC 4.3.1.17, 4.3.1.19). Catalysed by L-serine dehydratase: A6C57_17085; threonine dehydratase: A6C57_06845.
  2-Oxoglutarate <=> L-Glutamate. L-Alanine + 2-Oxoglutarate <=> Pyruvate + L-Glutamate (R00258, EC 2.6.1.2). Catalysed by alanine-synthesizing transaminase: A6C57_14055.
  (S)-1-Pyrroline-5-carboxylate => L-Proline. L-Proline + NAD+ <=> (S)-1-Pyrroline-5-carboxylate + NADH + H+ (R01248, EC 1.5.1.2). Catalysed by pyrroline-5-carboxylate reductase: A6C57_08940.
  L-Phenylalanine => L-Tyrosine. Tetrahydrobiopterin + L-Phenylalanine + Oxygen <=> Dihydrobiopterin + L-Tyrosine + H2O (R01795, EC 1.14.16.1). Catalysed by phenylalanine-4-hydroxylase: A6C57_06395.
  O-Acetyl-L-serine => S-Sulfo-L-cysteine. O-Acetyl-L-serine + Thiosulfate <=> S-Sulfo-L-cysteine + Acetate (R03132, EC 2.5.1.144). Catalysed by S-sulfo-L-cysteine synthase (O-acetyl-L-serine-dependent): cysM (A6C57_13170).
  L-Histidinol => L-Histidine. L-Histidinol + 2 NAD+ + H2O <=> L-Histidine + 2 NADH + 2 H+ (R01158, EC 1.1.1.23). Catalysed by histidinol dehydrogenase: A6C57_16580.
  L-Leucine <=> 4-Methyl-2-oxopentanoate. L-Leucine + 2-Oxoglutarate <=> 4-Methyl-2-oxopentanoate + L-Glutamate (R01090, EC 2.6.1.42). Catalysed by branched-chain amino acid aminotransferase: A6C57_05600.

## Modules complete in this genome
  Lysine biosynthesis, DAP aminotransferase pathway, aspartate => lysine (M00527)
  Valine/isoleucine biosynthesis, pyruvate => valine / 2-oxobutanoate => isoleucine (M00019)
  Tryptophan biosynthesis, chorismate => tryptophan (M00023)
  Histidine biosynthesis, PRPP => histidine (M00026)
  Ornithine biosynthesis, glutamate => ornithine (M00028)
  Cysteine biosynthesis, homocysteine + serine => cysteine (M00338)
  Citrate cycle, first carbon oxidation, oxaloacetate => 2-oxoglutarate (M00010)
  Glycolysis, core module involving three-carbon compounds (M00002)
  PRPP biosynthesis, ribose-5P => PRPP (M00005)
  Pentose phosphate pathway, non-oxidative phase, fructose-6P => ribose-5P (M00007)
  Proline biosynthesis, glutamate => proline (M00015)
  Threonine biosynthesis, aspartate => homoserine => threonine (M00018)
  Isoleucine biosynthesis, pyruvate => 2-oxobutanoate (M00535)
  Isoleucine biosynthesis, threonine => 2-oxobutanoate => isoleucine (M00570)
